m-cresol degradation in an organism or community that the file does not name
Subsystem of BL7 (wtscott31/megasphaera-mjr8396c-gem), a genome-scale metabolic model of an organism or community that the file does not name. It holds 6 reactions and 2 genes.

1. 4-Hydroxybenzaldehyde:NADP+ oxidoreductase, EC 1.2.1.96
   H2O + NADP + p-Hydroxybenzaldehyde <-> 2 H+ + NADPH + 4-Hydroxybenzoate  (cytosol)
   Genes: APHX01000023_1_130 or APHX01000023_1_75
   KEGG R01294; MetaNetX MNXR106904

2. p-Methylbenzaldehyde:NADP+ oxidoreductase, EC 1.2.1.28
   H2O + NADP + p-Tolualdehyde <-> 2 H+ + NADPH + Toluate  (cytosol)
   KEGG R05289; MetaNetX MNXR109459

3. Benzaldehyde dehydrogenase, EC 1.2.1.28
   H2O + NAD + p-Tolualdehyde <-> 2 H+ + NADH + Toluate  (cytosol)
   MetaNetX MNXR95031

4. rxn03934, EC 1.2.1.28
   H2O + NADP + o-Tolualdehyde <-> 2 H+ + NADPH + o-Toluate  (cytosol)
   KEGG R05663; MetaNetX MNXR109745

5. rxn03935, EC 1.2.1.28
   H2O + NADP + m-Tolualdehyde <-> 2 H+ + NADPH + m-toluate  (cytosol)
   KEGG R05664; MetaNetX MNXR109746

6. Benzaldehyde dehydrogenase, EC 1.2.1.28
   H2O + NAD + m-Tolualdehyde <-> 2 H+ + NADH + m-toluate  (cytosol)
   MetaNetX MNXR94915

Genes: APHX01000023_1_130, APHX01000023_1_75